One subsystem of workspaceTestingODEs20thAug (franciscozorrilla/Chalmers-iGEM2018), a genome-scale metabolic model of an organism or community that the file does not name: 4 reactions.

1. HMR_4204, EC 2.7.6.2
   ATP + thiamin <=> AMP + thiamin-PP  (cytosol)

2. HMR_4206, EC 2.7.6.2
   ATP + thiamin-PP <=> ADP + thiamin-PPP  (cytosol)

3. HMR_4207, EC 3.6.1.28
   H2O + thiamin-PPP <=> Pi + thiamin-PP  (cytosol)

4. HMR_4208, EC 3.6.1.15
   H2O + thiamin-PP <=> Pi + thiamin-P  (cytosol)

Subsystem: Thiamine metabolism